The Consensus Genome-Scale Metabolic Model of Yeast (SysBioChalmers/overflow): Exchange and demand reactions
Organism: an organism or community that the file does not name
168 reactions.

Boundary reactions, extracellular, leaves the system: (1->3)-beta-D-glucan; (R)-carnitine; (R)-lactate; (R)-mevalonate; (R)-pantothenate; (R,R)-2,3-butanediol; (S)-3-methyl-2-oxopentanoate; (S)-lactate; (S)-malate; 1-(sn-glycero-3-phospho)-1D-myo-inositol; 1-acylglycerophosphocholine; 2'-deoxyadenosine; 2'-deoxyguanosine; 2'-deoxyinosine; 2'-deoxyuridine; 2-isopropylmalate; 2-methylbutanal; 2-methylbutanol; 2-methylbutyl acetate; 2-oxoglutarate; 2-phenylethanol; 3-methylbutanal; 4-aminobenzoate; 5-aminolevulinate; 5-formyltetrahydrofolic acid; 7,8-diaminononanoate; 8-amino-7-oxononanoate; 9H-xanthine; acetaldehyde; acetate; adenine; adenosine 3',5'-bismonophosphate; adenosine; allantoate; allantoin; trehalose; alpha-D-glucosamine 6-phosphate; bicarbonate; biotin; carbon dioxide; choline; citrate; cytidine; cytosine; D-arabinose; D-fructose; D-galactose; D-galacturonate; D-glucitol; D-mannose; D-ribose; D-xylose; decanoate; deoxycytidine; dTTP; episterol; ergosterol; ethanol; ethanolamine; ethyl acetate; fecosterol; FMN; folate; formate; fumarate; gamma-aminobutyrate; glutathione disulfide; glutathione; glycerol; L-glycine; glycolaldehyde; glyoxylate; guanine; guanosine; hexadecanal; hypoxanthine; indol-3-ylacetaldehyde; inosine; isoamyl acetate; isoamylol; isobutanol; isobutyl acetate; isobutyraldehyde; L-alanine; L-arabinitol; L-arabinose; L-arginine; L-asparagine; L-aspartate; L-cysteine; L-glucitol; L-glutamate; L-glutamine; L-histidine; L-homoserine; L-isoleucine; L-leucine; L-lysine; L-methionine; L-phenylalanine; L-proline; L-serine; L-sorbose; L-threonine; L-tryptophan; L-tyrosine; L-valine; lanosterol; laurate; maltose; myo-inositol; N,N'-diformyldityrosine; nicotinate; NMN; octanoate; ornithine; oxaloacetate; palmitate; palmitoleate; pectin; phenethyl acetate; phenylacetaldehyde; putrescine; pyridoxine; pyruvate; riboflavin; S-adenosyl-L-methionine; S-methyl-L-methionine; sn-glycero-3-phosphocholine; spermidine; spermine; stearate; succinate; sucrose; sulphite; taurine; TDP; thiamine; TMP; thymidine; tryptophol; uracil; urea; uridine; xanthosine; xylitol; zymosterol; 14-demethyllanosterol; ergosta-5,7,22,24(28)-tetraen-3beta-ol; butyrate.
Boundary reactions, extracellular, leaves the system: hexanoate; oleate; myristate; raffinose; melibiose.
Boundary reactions, extracellular, both ways: ammonium; D-glucose; H+; iron(2+); oxygen; phosphate; potassium; sodium; sulphate; H2O.
Boundary reactions, cytoplasm, leaves the system: biomass.
Boundary reactions, cytoplasm, closed by default: lipid backbone; lipid chain.